Cationic antimicrobial peptide (CAMP) resistance - Streptococcus suis SC070731 (serotype 2)
KEGG pathway ssus01503
Organism: Streptococcus suis SC070731 (serotype 2) (Prokaryotes > Bacteria > Bacilli > Streptococcus)
Derived from the reference map by orthology, which does not show that the pathway is active here.
Class: Human Diseases > Drug resistance: antimicrobial

[Interactions and regulation (reference wiring, genes placed by orthology)]
NJAUSS_0703 [dltD] binds NJAUSS_0701 [dltB].
NJAUSS_0702 [dltC] binds D-Alanine.

[Genes]
NJAUSS_1193: N-acetylmuramoyl-L-alanine amidase [K01448; EC 3.5.1.28]
NJAUSS_2010: trypsin-like serine protease [K04771; EC 3.4.21.107]
NJAUSS_1239: HAD superfamily hydrolase [K03767; EC 5.2.1.8]
NJAUSS_0700: D-alanine--poly(phosphoribitol) ligase subunit 1 [K03367; EC 6.1.1.13]
NJAUSS_0701: D-alanine export protein [K03739]
NJAUSS_0702: D-alanine--poly(phosphoribitol) ligase subunit 2 [K14188; EC 6.1.1.13]
NJAUSS_0703: Protein dltD [K03740]
